A KEGG organism pathway
Organism: Meiothermus ruber DSM 1279 (Prokaryotes > Bacteria > Deinococcota > Meiothermus)
The steps and any description are KEGG's general ones. This genome's genes are matched to them by orthology.

[Reaction sequence 1]
1) Pyruvate => (S)-2-Acetolactate. (S)-2-Acetolactate + CO2 <=> 2 Pyruvate (R00226, EC 2.2.1.6). Catalysed by acetolactate synthase I/II/III large subunit: K649_13015; acetolactate synthase I/III small subunit: K649_13020.
2) (S)-2-Acetolactate <=> 3-Hydroxy-3-methyl-2-oxobutanoic acid (R05071, EC 1.1.1.86). Catalysed by ketol-acid reductoisomerase: K649_13025.
3) 3-Hydroxy-3-methyl-2-oxobutanoic acid => (R)-2,3-Dihydroxy-3-methylbutanoate. (R)-2,3-Dihydroxy-3-methylbutanoate + NADP+ <=> 3-Hydroxy-3-methyl-2-oxobutanoic acid + NADPH + H+ (R04440, EC 1.1.1.86). Catalysed by ketol-acid reductoisomerase: K649_13025.
- Alternative to steps 2-3: (S)-2-Acetolactate => (R)-2,3-Dihydroxy-3-methylbutanoate. (R)-2,3-Dihydroxy-3-methylbutanoate + NADP+ <=> (S)-2-Acetolactate + NADPH + H+ (R04439, EC 1.1.1.86). Catalysed by ketol-acid reductoisomerase: K649_13025.
4) (R)-2,3-Dihydroxy-3-methylbutanoate => 3-Methyl-2-oxobutanoic acid. (R)-2,3-Dihydroxy-3-methylbutanoate <=> 3-Methyl-2-oxobutanoic acid + H2O (R04441, EC 4.2.1.9). Catalysed by dihydroxy-acid dehydratase: K649_13340.
5) 3-Methyl-2-oxobutanoic acid <=> L-Valine. L-Valine + 2-Oxoglutarate <=> 3-Methyl-2-oxobutanoic acid + L-Glutamate (R01214, EC 2.6.1.42). Catalysed by branched-chain amino acid aminotransferase: K649_07540.
6) New starting compound: 2-Oxobutanoate => (S)-2-Aceto-2-hydroxybutanoate. Pyruvate + 2-Oxobutanoate <=> (S)-2-Aceto-2-hydroxybutanoate + CO2 (R08648, EC 2.2.1.6). Catalysed by acetolactate synthase I/II/III large subunit: K649_13015; acetolactate synthase I/III small subunit: K649_13020.
7) (S)-2-Aceto-2-hydroxybutanoate <=> (R)-3-Hydroxy-3-methyl-2-oxopentanoate (R05069, EC 1.1.1.86). Catalysed by ketol-acid reductoisomerase: K649_13025.
8) (R)-3-Hydroxy-3-methyl-2-oxopentanoate => (R)-2,3-Dihydroxy-3-methylpentanoate. (R)-2,3-Dihydroxy-3-methylpentanoate + NADP+ <=> (R)-3-Hydroxy-3-methyl-2-oxopentanoate + NADPH + H+ (R05068, EC 1.1.1.86). Catalysed by ketol-acid reductoisomerase: K649_13025.
9) (R)-2,3-Dihydroxy-3-methylpentanoate => (S)-3-Methyl-2-oxopentanoic acid. (R)-2,3-Dihydroxy-3-methylpentanoate <=> (S)-3-Methyl-2-oxopentanoic acid + H2O (R05070, EC 4.2.1.9). Catalysed by dihydroxy-acid dehydratase: K649_13340.
10) (S)-3-Methyl-2-oxopentanoic acid <=> L-Isoleucine. L-Isoleucine + 2-Oxoglutarate <=> (S)-3-Methyl-2-oxopentanoic acid + L-Glutamate (R02199, EC 2.6.1.42). Catalysed by branched-chain amino acid aminotransferase: K649_07540.

[Reaction sequence 2 (genes listed for only part of it)]
1) L-Aspartate => 4-Phospho-L-aspartate. ATP + L-Aspartate <=> ADP + 4-Phospho-L-aspartate (R00480, EC 2.7.2.4). Catalysed by aspartate kinase: K649_04520.
2) 4-Phospho-L-aspartate => L-Aspartate 4-semialdehyde. L-Aspartate 4-semialdehyde + Orthophosphate + NADP+ <=> 4-Phospho-L-aspartate + NADPH + H+ (R02291, EC 1.2.1.11). Catalysed by aspartate-semialdehyde dehydrogenase: K649_14355.
3) L-Aspartate 4-semialdehyde => L-Homoserine. L-Homoserine + NAD+ <=> L-Aspartate 4-semialdehyde + NADH + H+ (R01773, EC 1.1.1.3). Catalysed by homoserine dehydrogenase: K649_10530. Alternatively: L-Homoserine + NADP+ <=> L-Aspartate 4-semialdehyde + NADPH + H+ (R01775, EC 1.1.1.3). Catalysed by homoserine dehydrogenase: K649_10530.
4) L-Homoserine => O-Succinyl-L-homoserine. Succinyl-CoA + L-Homoserine <=> CoA + O-Succinyl-L-homoserine (R01777, EC 2.3.1.46). Catalysed by homoserine O-acetyltransferase/O-succinyltransferase: K649_14015.
5) O-Succinyl-L-homoserine => L-Cystathionine. O-Succinyl-L-homoserine + L-Cysteine <=> L-Cystathionine + Succinate (R03260, EC 2.5.1.48). Catalysed by cystathionine gamma-synthase: K649_06865.
6) From the product of step 3: L-Homoserine => O-Phospho-L-homoserine. ATP + L-Homoserine <=> ADP + O-Phospho-L-homoserine (R01771, EC 2.7.1.39). Catalysed by homoserine kinase: K649_12290.
7) O-Phospho-L-homoserine => L-Cystathionine. Reaction R13363. No gene is listed for this step.
8) L-Cystathionine => L-Homocysteine. L-Cystathionine + H2O <=> L-Homocysteine + Ammonia + Pyruvate (R01286, EC 4.4.1.13). Catalysed by cysteine-S-conjugate beta-lyase: K649_01685.
9) L-Homocysteine => L-Methionine. 5-Methyltetrahydrofolate + L-Homocysteine <=> Tetrahydrofolate + L-Methionine (R00946, EC 2.1.1.13). Catalysed by 5-methyltetrahydrofolate--homocysteine methyltransferase: K649_05340. Alternatively: 5-Methyltetrahydropteroyltri-L-glutamate + L-Homocysteine <=> Tetrahydropteroyltri-L-glutamate + L-Methionine (R04405, EC 2.1.1.14). Catalysed by 5-methyltetrahydropteroyltriglutamate--homocysteine methyltransferase: K649_04475.

[Reaction sequence 3]
1) 5-Phospho-alpha-D-ribose 1-diphosphate => 1-(5-Phospho-D-ribosyl)-ATP. 1-(5-Phospho-D-ribosyl)-ATP + Diphosphate <=> ATP + 5-Phospho-alpha-D-ribose 1-diphosphate (R01071, EC 2.4.2.17). Catalysed by ATP phosphoribosyltransferase: hisG (K649_00580); ATP phosphoribosyltransferase regulatory subunit: hisZ (K649_08355).
2) 1-(5-Phospho-D-ribosyl)-ATP => Phosphoribosyl-AMP. 1-(5-Phospho-D-ribosyl)-ATP + H2O <=> Phosphoribosyl-AMP + Diphosphate (R04035, EC 3.6.1.31). Catalysed by phosphoribosyl-AMP cyclohydrolase / phosphoribosyl-ATP pyrophosphohydrolase: K649_14370.
3) Phosphoribosyl-AMP => 5-(5-Phospho-D-ribosylaminoformimino)-1-(5-phosphoribosyl)-imidazole-4-carboxamide. Phosphoribosyl-AMP + H2O <=> 5-(5-Phospho-D-ribosylaminoformimino)-1-(5-phosphoribosyl)-imidazole-4-carboxamide (R04037, EC 3.5.4.19). Catalysed by phosphoribosyl-AMP cyclohydrolase / phosphoribosyl-ATP pyrophosphohydrolase: K649_14370.
4) 5-(5-Phospho-D-ribosylaminoformimino)-1-(5-phosphoribosyl)-imidazole-4-carboxamide <=> N-(5'-Phospho-D-1'-ribulosylformimino)-5-amino-1-(5''-phospho-D-ribosyl)-4-imidazolecarboxamide (R04640, EC 5.3.1.16). Catalysed by phosphoribosylformimino-5-aminoimidazole carboxamide ribotide isomerase: K649_03895.
5) N-(5'-Phospho-D-1'-ribulosylformimino)-5-amino-1-(5''-phospho-D-ribosyl)-4-imidazolecarboxamide => D-erythro-1-(Imidazol-4-yl)glycerol 3-phosphate. N-(5'-Phospho-D-1'-ribulosylformimino)-5-amino-1-(5''-phospho-D-ribosyl)-4-imidazolecarboxamide + L-Glutamine <=> D-erythro-1-(Imidazol-4-yl)glycerol 3-phosphate + 1-(5'-Phosphoribosyl)-5-amino-4-imidazolecarboxamide + L-Glutamate (R04558, EC 4.3.2.10). Catalysed by imidazole glycerol-phosphate synthase subunit HisF: K649_14375; imidazole glycerol-phosphate synthase subunit HisH: hisH (K649_05495).
6) D-erythro-1-(Imidazol-4-yl)glycerol 3-phosphate => 3-(Imidazol-4-yl)-2-oxopropyl phosphate. D-erythro-1-(Imidazol-4-yl)glycerol 3-phosphate <=> 3-(Imidazol-4-yl)-2-oxopropyl phosphate + H2O (R03457, EC 4.2.1.19). Catalysed by imidazoleglycerol-phosphate dehydratase: K649_05490.
7) 3-(Imidazol-4-yl)-2-oxopropyl phosphate => L-Histidinol phosphate. L-Histidinol phosphate + 2-Oxoglutarate <=> 3-(Imidazol-4-yl)-2-oxopropyl phosphate + L-Glutamate (R03243, EC 2.6.1.9). Catalysed by histidinol-phosphate aminotransferase: K649_05485.
8) L-Histidinol phosphate => L-Histidinol. L-Histidinol phosphate + H2O <=> L-Histidinol + Orthophosphate (R03013, EC 3.1.3.15). Catalysed by histidinol-phosphatase (PHP family): K649_10830.
9) L-Histidinol => L-Histidinal. L-Histidinol + NAD+ <=> L-Histidinal + NADH + H+ (R03012, EC 1.1.1.23). Catalysed by histidinol dehydrogenase: K649_03465.
10) L-Histidinal => L-Histidine. L-Histidinal + H2O + NAD+ <=> L-Histidine + NADH + H+ (R01163, EC 1.1.1.23). Catalysed by histidinol dehydrogenase: K649_03465.

[Reaction sequence 4]
1) Chorismate => Anthranilate. Chorismate + Ammonia <=> Anthranilate + Pyruvate + H2O (R00985, EC 4.1.3.27). Catalysed by anthranilate synthase component I: K649_07820; anthranilate synthase component II: K649_07830. Alternatively: Chorismate + L-Glutamine <=> Anthranilate + Pyruvate + L-Glutamate (R00986, EC 4.1.3.27). Catalysed by anthranilate synthase component I: K649_07820; anthranilate synthase component II: K649_07830.
2) Anthranilate => N-(5-Phospho-D-ribosyl)anthranilate. N-(5-Phospho-D-ribosyl)anthranilate + Diphosphate <=> Anthranilate + 5-Phospho-alpha-D-ribose 1-diphosphate (R01073, EC 2.4.2.18). Catalysed by anthranilate phosphoribosyltransferase: K649_07860.
3) N-(5-Phospho-D-ribosyl)anthranilate <=> 1-(2-Carboxyphenylamino)-1-deoxy-D-ribulose 5-phosphate (R03509, EC 5.3.1.24). Catalysed by phosphoribosylanthranilate isomerase: K649_03710.
4) 1-(2-Carboxyphenylamino)-1-deoxy-D-ribulose 5-phosphate => Indoleglycerol phosphate. 1-(2-Carboxyphenylamino)-1-deoxy-D-ribulose 5-phosphate <=> Indoleglycerol phosphate + CO2 + H2O (R03508, EC 4.1.1.48). Catalysed by indole-3-glycerol phosphate synthase: trpC (K649_14400).
5) Indoleglycerol phosphate => L-Tryptophan. L-Serine + Indoleglycerol phosphate <=> L-Tryptophan + D-Glyceraldehyde 3-phosphate + H2O (R02722, EC 4.2.1.20). Catalysed by tryptophan synthase alpha chain: trpA (K649_15000); tryptophan synthase beta chain: K649_15005.

[Reaction sequence 5]
1) Glycerone phosphate <=> D-Glyceraldehyde 3-phosphate. D-Glyceraldehyde 3-phosphate <=> Glycerone phosphate (R01015, EC 5.3.1.1). Catalysed by triosephosphate isomerase (TIM): tpiA (K649_14960).
2) D-Glyceraldehyde 3-phosphate <=> 3-Phospho-D-glyceroyl phosphate. D-Glyceraldehyde 3-phosphate + Orthophosphate + NAD+ <=> 3-Phospho-D-glyceroyl phosphate + NADH + H+ (R01061, EC 1.2.1.12). Catalysed by glyceraldehyde 3-phosphate dehydrogenase (phosphorylating): K649_04365.
3) 3-Phospho-D-glyceroyl phosphate <=> 3-Phospho-D-glycerate. ATP + 3-Phospho-D-glycerate <=> ADP + 3-Phospho-D-glyceroyl phosphate (R01512, EC 2.7.2.3). Catalysed by phosphoglycerate kinase: K649_04360.
4) 3-Phospho-D-glycerate <=> 2-Phospho-D-glycerate. 2-Phospho-D-glycerate <=> 3-Phospho-D-glycerate (R01518, EC 5.4.2.11, 5.4.2.12). Catalysed by 2,3-bisphosphoglycerate-dependent phosphoglycerate mutase: K649_07995; 2,3-bisphosphoglycerate-independent phosphoglycerate mutase: K649_05180; 2,3-bisphosphoglycerate-dependent phosphoglycerate mutase: K649_00785, K649_06855; 2,3-bisphosphoglycerate-independent phosphoglycerate mutase: K649_01955.
5) 2-Phospho-D-glycerate <=> Phosphoenolpyruvate. 2-Phospho-D-glycerate <=> Phosphoenolpyruvate + H2O (R00658, EC 4.2.1.11). Catalysed by enolase 1/2/3: eno (K649_07215).
6) Phosphoenolpyruvate => Pyruvate. ATP + Pyruvate <=> ADP + Phosphoenolpyruvate (R00200, EC 2.7.1.40). Catalysed by pyruvate kinase: K649_07210.

[Reaction sequence 6]
1) 2-Oxoglutarate + Acetyl-CoA => (R)-2-Hydroxybutane-1,2,4-tricarboxylate. Acetyl-CoA + H2O + 2-Oxoglutarate <=> (R)-2-Hydroxybutane-1,2,4-tricarboxylate + CoA (R00271, EC 2.3.3.14). Catalysed by homocitrate synthase: K649_08890.
2) (R)-2-Hydroxybutane-1,2,4-tricarboxylate => (Z)-But-1-ene-1,2,4-tricarboxylate. (R)-2-Hydroxybutane-1,2,4-tricarboxylate <=> (Z)-But-1-ene-1,2,4-tricarboxylate + H2O (R03444, EC 4.2.1.114). Catalysed by methanogen homoaconitase large subunit: K649_08895; methanogen homoaconitase small subunit: K649_08900.
3) (Z)-But-1-ene-1,2,4-tricarboxylate => Homoisocitrate. Homoisocitrate <=> (Z)-But-1-ene-1,2,4-tricarboxylate + H2O (R04371, EC 4.2.1.114). Catalysed by methanogen homoaconitase large subunit: K649_08895; methanogen homoaconitase small subunit: K649_08900.
- Alternative to steps 2-3: (R)-2-Hydroxybutane-1,2,4-tricarboxylate <=> Homoisocitrate (R09720, EC 4.2.1.114). Catalysed by methanogen homoaconitase large subunit: K649_08895; methanogen homoaconitase small subunit: K649_08900.
4) Homoisocitrate => 2-Oxoadipate. Homoisocitrate + NAD+ <=> 2-Oxoadipate + CO2 + NADH + H+ (R01934, EC 1.1.1.87). Catalysed by homoisocitrate dehydrogenase: K649_08845.

[Reaction sequence 7]
1) D-Fructose 6-phosphate + D-Glyceraldehyde 3-phosphate <=> D-Erythrose 4-phosphate + D-Xylulose 5-phosphate (R01067, EC 2.2.1.1). Catalysed by transketolase: K649_13420.
2) D-Erythrose 4-phosphate + D-Fructose 6-phosphate <=> Sedoheptulose 7-phosphate + D-Glyceraldehyde 3-phosphate. Sedoheptulose 7-phosphate + D-Glyceraldehyde 3-phosphate <=> D-Erythrose 4-phosphate + D-Fructose 6-phosphate (R08575, EC 2.2.1.2). Catalysed by transaldolase: K649_06465.
3) Sedoheptulose 7-phosphate + D-Glyceraldehyde 3-phosphate <=> D-Ribose 5-phosphate + D-Xylulose 5-phosphate (R01641, EC 2.2.1.1). Catalysed by transketolase: K649_13420.
4) D-Xylulose 5-phosphate <=> D-Ribulose 5-phosphate. D-Ribulose 5-phosphate <=> D-Xylulose 5-phosphate (R01529, EC 5.1.3.1). Catalysed by ribulose-phosphate 3-epimerase: K649_08155.
5) D-Ribulose 5-phosphate <=> D-Ribose 5-phosphate. D-Ribose 5-phosphate <=> D-Ribulose 5-phosphate (R01056, EC 5.3.1.6). Catalysed by ribose 5-phosphate isomerase A: K649_06405.

[Reaction sequence 8]
1) Oxaloacetate + Acetyl-CoA => Citrate. Citrate + CoA <=> Acetyl-CoA + H2O + Oxaloacetate (R00351, EC 2.3.3.1). Catalysed by citrate synthase: K649_13930.
2) Citrate => Isocitrate. Citrate <=> cis-Aconitate + H2O (R01325, EC 4.2.1.3). Catalysed by aconitate hydratase: K649_05780. Then: Isocitrate <=> cis-Aconitate + H2O (R01900, EC 4.2.1.3). Catalysed by aconitate hydratase: K649_05780. Alternatively: Citrate <=> Isocitrate (R01324, EC 4.2.1.3). Catalysed by aconitate hydratase: K649_05780.
3) Isocitrate => 2-Oxoglutarate. Isocitrate + NADP+ <=> Oxalosuccinate + NADPH + H+ (R01899, EC 1.1.1.42). Catalysed by isocitrate dehydrogenase: K649_05315, K649_15035. Then: Oxalosuccinate <=> 2-Oxoglutarate + CO2 (R00268, EC 1.1.1.42). Catalysed by isocitrate dehydrogenase: K649_05315, K649_15035. Alternatively: Isocitrate + NADP+ <=> 2-Oxoglutarate + CO2 + NADPH + H+ (R00267, EC 1.1.1.42). Catalysed by isocitrate dehydrogenase: K649_05315, K649_15035.

[Reaction sequence 9]
1) L-Glutamate => L-Glutamyl 5-phosphate. ATP + L-Glutamate <=> ADP + L-Glutamyl 5-phosphate (R00239, EC 2.7.2.11). Catalysed by glutamate 5-kinase: K649_05045.
2) L-Glutamyl 5-phosphate => L-Glutamate 5-semialdehyde. L-Glutamate 5-semialdehyde + Orthophosphate + NADP+ <=> L-Glutamyl 5-phosphate + NADPH + H+ (R03313, EC 1.2.1.41). Catalysed by glutamate-5-semialdehyde dehydrogenase: K649_05040.
3) L-Glutamate 5-semialdehyde => (S)-1-Pyrroline-5-carboxylate. L-Glutamate 5-semialdehyde <=> (S)-1-Pyrroline-5-carboxylate + H2O (R03314). Non-enzymatic.
4) (S)-1-Pyrroline-5-carboxylate => L-Proline. L-Proline + NADP+ <=> (S)-1-Pyrroline-5-carboxylate + NADPH + H+ (R01251, EC 1.5.1.2). Catalysed by pyrroline-5-carboxylate reductase: K649_06385.

[Reaction sequence 10]
1) Carbamoyl phosphate + L-Ornithine => L-Citrulline. Carbamoyl phosphate + L-Ornithine <=> Orthophosphate + L-Citrulline (R01398, EC 2.1.3.3). Catalysed by ornithine carbamoyltransferase: K649_07790.
2) L-Citrulline + L-Aspartate => N-(L-Arginino)succinate. ATP + L-Citrulline + L-Aspartate <=> AMP + Diphosphate + N-(L-Arginino)succinate (R01954, EC 6.3.4.5). Catalysed by argininosuccinate synthase: K649_09055.
3) N-(L-Arginino)succinate => L-Arginine + Fumarate. N-(L-Arginino)succinate <=> Fumarate + L-Arginine (R01086, EC 4.3.2.1). Catalysed by argininosuccinate lyase: K649_08850, K649_09045.

[Reaction sequence 11]
1) L-Serine => O-Acetyl-L-serine. L-Serine + Acetyl-CoA <=> O-Acetyl-L-serine + CoA (R00586, EC 2.3.1.30). Catalysed by serine O-acetyltransferase: K649_03015.
2) O-Acetyl-L-serine + Hydrogen sulfide => L-Cysteine. O-Acetyl-L-serine + Hydrogen sulfide <=> L-Cysteine + Acetate (R00897, EC 2.5.1.47). Catalysed by cysteine synthase: K649_14285.

[Reaction sequence 12 (genes listed for only part of it)]
1) Phosphoenolpyruvate + D-Erythrose 4-phosphate => 2-Dehydro-3-deoxy-D-arabino-heptonate 7-phosphate. Phosphoenolpyruvate + D-Erythrose 4-phosphate + H2O <=> 2-Dehydro-3-deoxy-D-arabino-heptonate 7-phosphate + Orthophosphate (R01826, EC 2.5.1.54). Catalysed by 3-deoxy-7-phosphoheptulonate synthase: K649_12025; 3-deoxy-7-phosphoheptulonate synthase / chorismate mutase: K649_14325.
2) 2-Dehydro-3-deoxy-D-arabino-heptonate 7-phosphate => 3-Dehydroquinate. 2-Dehydro-3-deoxy-D-arabino-heptonate 7-phosphate <=> 3-Dehydroquinate + Orthophosphate (R03083, EC 4.2.3.4). Catalysed by 3-dehydroquinate synthase: aroB (K649_08805).
3) 3-Dehydroquinate => 3-Dehydroshikimate. 3-Dehydroquinate <=> 3-Dehydroshikimate + H2O (R03084, EC 4.2.1.10). Catalysed by 3-dehydroquinate dehydratase II: K649_10340.
4) 3-Dehydroshikimate => Shikimate. Reaction R02413. No gene is listed for this step.
5) Shikimate => Shikimate 3-phosphate. ATP + Shikimate <=> ADP + Shikimate 3-phosphate (R02412, EC 2.7.1.71). Catalysed by shikimate kinase: K649_08810.
6) Shikimate 3-phosphate => 5-O-(1-Carboxyvinyl)-3-phosphoshikimate. Phosphoenolpyruvate + Shikimate 3-phosphate <=> Orthophosphate + 5-O-(1-Carboxyvinyl)-3-phosphoshikimate (R03460, EC 2.5.1.19). Catalysed by 3-phosphoshikimate 1-carboxyvinyltransferase: K649_02020.
7) 5-O-(1-Carboxyvinyl)-3-phosphoshikimate => Chorismate. 5-O-(1-Carboxyvinyl)-3-phosphoshikimate <=> Chorismate + Orthophosphate (R01714, EC 4.2.3.5). Catalysed by chorismate synthase: K649_08815.

[Reaction sequence 13 (genes listed for only part of it)]
1) L-Aspartate => 4-Phospho-L-aspartate. Reaction R00480 (K649_04520), as in step 1 of reaction sequence 2.
2) 4-Phospho-L-aspartate => L-Aspartate 4-semialdehyde. Reaction R02291 (K649_14355), as in step 2 of reaction sequence 2.
3) L-Aspartate 4-semialdehyde => (2S,4S)-4-Hydroxy-2,3,4,5-tetrahydrodipicolinate. L-Aspartate 4-semialdehyde + Pyruvate <=> (2S,4S)-4-Hydroxy-2,3,4,5-tetrahydrodipicolinate + H2O (R10147, EC 4.3.3.7). Catalysed by 4-hydroxy-tetrahydrodipicolinate synthase: K649_06330.
4) (2S,4S)-4-Hydroxy-2,3,4,5-tetrahydrodipicolinate => 2,3,4,5-Tetrahydrodipicolinate. Reaction R04198 or R04199. No gene is listed for this step.
5) 2,3,4,5-Tetrahydrodipicolinate => N-Succinyl-2-L-amino-6-oxoheptanedioate. Reaction R04365. No gene is listed for this step.
6) N-Succinyl-2-L-amino-6-oxoheptanedioate => N-Succinyl-LL-2,6-diaminoheptanedioate. N-Succinyl-LL-2,6-diaminoheptanedioate + 2-Oxoglutarate <=> N-Succinyl-2-L-amino-6-oxoheptanedioate + L-Glutamate (R04475, EC 2.6.1.17). Catalysed by N-succinyldiaminopimelate aminotransferase: K649_14970.
7) N-Succinyl-LL-2,6-diaminoheptanedioate => LL-2,6-Diaminoheptanedioate. N-Succinyl-LL-2,6-diaminoheptanedioate + H2O <=> Succinate + LL-2,6-Diaminoheptanedioate (R02734, EC 3.5.1.18). Catalysed by succinyl-diaminopimelate desuccinylase: K649_08545.
8) LL-2,6-Diaminoheptanedioate => meso-2,6-Diaminoheptanedioate. Reaction R02735. No gene is listed for this step.
9) meso-2,6-Diaminoheptanedioate => L-Lysine. meso-2,6-Diaminoheptanedioate <=> L-Lysine + CO2 (R00451, EC 4.1.1.20). Catalysed by diaminopimelate decarboxylase: K649_03630.

[Reaction sequence 14 (genes listed for only part of it)]
1) L-Glutamate => N-Acetyl-L-glutamate. Acetyl-CoA + L-Glutamate <=> CoA + N-Acetyl-L-glutamate (R00259, EC 2.3.1.1). Catalysed by amino-acid N-acetyltransferase: K649_03755, K649_09040; glutamate N-acetyltransferase / amino-acid N-acetyltransferase: argJ (K649_02745).
2) N-Acetyl-L-glutamate => N-Acetyl-L-glutamate 5-phosphate. ATP + N-Acetyl-L-glutamate <=> ADP + N-Acetyl-L-glutamate 5-phosphate (R02649, EC 2.7.2.8). Catalysed by acetylglutamate kinase: K649_08635.
3) N-Acetyl-L-glutamate 5-phosphate => N-Acetyl-L-glutamate 5-semialdehyde. N-Acetyl-L-glutamate 5-semialdehyde + Orthophosphate + NADP+ <=> N-Acetyl-L-glutamate 5-phosphate + NADPH + H+ (R03443, EC 1.2.1.38). Catalysed by N-acetyl-gamma-glutamyl-phosphate reductase: K649_07795.
4) N-Acetyl-L-glutamate 5-semialdehyde => N-Acetylornithine. Reaction R02283. No gene is listed for this step.
5) N-Acetylornithine => L-Ornithine. N-Acetylornithine + L-Glutamate <=> L-Ornithine + N-Acetyl-L-glutamate (R02282, EC 2.3.1.35). Catalysed by glutamate N-acetyltransferase / amino-acid N-acetyltransferase: argJ.

[Reaction sequence 15 (genes listed for only part of it)]
1) L-2-Aminoadipate => LysW-gamma-L-alpha-aminoadipate. L-2-Aminoadipate + alpha-Aminoadipate carrier protein LysW + ATP <=> LysW-gamma-L-alpha-aminoadipate + ADP + Orthophosphate (R09775, EC 6.3.2.43). Catalysed by [lysine-biosynthesis-protein LysW]---L-2-aminoadipate ligase: K649_08915.
2) LysW-gamma-L-alpha-aminoadipate => LysW-gamma-L-alpha-aminoadipyl 6-phosphate. LysW-gamma-L-alpha-aminoadipate + ATP <=> LysW-gamma-L-alpha-aminoadipyl 6-phosphate + ADP (R09776, EC 2.7.2.17). Catalysed by [amino group carrier protein]-L-2-aminoadipate/L-glutamate 6-kinase: K649_08930.
3) LysW-gamma-L-alpha-aminoadipyl 6-phosphate => LysW-gamma-L-alpha-aminoadipate 6-semialdehyde. LysW-gamma-L-alpha-aminoadipyl 6-phosphate + NADPH + H+ <=> LysW-gamma-L-alpha-aminoadipate 6-semialdehyde + NADP+ + Orthophosphate (R09777, EC 1.2.1.103). Catalysed by [amino group carrier protein]-6-phospho-L-2-aminoadipate/5-phospho-L-glutamate reductase: argC (K649_08920).
4) LysW-gamma-L-alpha-aminoadipate 6-semialdehyde => LysW-gamma-L-lysine. Reaction R09778. No gene is listed for this step.
5) LysW-gamma-L-lysine => L-Lysine. LysW-gamma-L-lysine + H2O <=> L-Lysine + alpha-Aminoadipate carrier protein LysW (R09779, EC 3.5.1.130). Catalysed by [amino group carrier protein]-lysine/ornithine hydrolase: K649_07095.

[Reaction sequence 16]
1) Chorismate <=> Prephenate (R01715, EC 5.4.99.5). Catalysed by chorismate mutase: K649_06415; 3-deoxy-7-phosphoheptulonate synthase / chorismate mutase: K649_14325.
2) Prephenate => Phenylpyruvate. Prephenate <=> Phenylpyruvate + H2O + CO2 (R01373, EC 4.2.1.51). Catalysed by prephenate dehydratase: K649_06125.
3) Phenylpyruvate => L-Phenylalanine. L-Phenylalanine + 2-Oxoglutarate <=> Phenylpyruvate + L-Glutamate (R00694, EC 2.6.1.1, 2.6.1.9). Catalysed by aspartate aminotransferase: K649_10495; histidinol-phosphate aminotransferase: K649_05485.

[Reaction sequence 17]
1) Chorismate => Prephenate. Reaction R01715 (K649_06415, K649_14325), as in step 1 of reaction sequence 16.
2) Prephenate => 3-(4-Hydroxyphenyl)pyruvate. Prephenate + NAD+ <=> 3-(4-Hydroxyphenyl)pyruvate + CO2 + NADH + H+ (R01728, EC 1.3.1.12). Catalysed by prephenate dehydrogenase: K649_12020.
3) 3-(4-Hydroxyphenyl)pyruvate => L-Tyrosine. L-Tyrosine + 2-Oxoglutarate <=> 3-(4-Hydroxyphenyl)pyruvate + L-Glutamate (R00734, EC 2.6.1.1, 2.6.1.9). Catalysed by aspartate aminotransferase: K649_10495; histidinol-phosphate aminotransferase: K649_05485.

[Reaction sequence 18 (genes listed for only part of it)]
1) L-Glutamate => LysW-L-glutamate. Reaction R10929. No gene is listed for this step.
2) LysW-L-glutamate => LysW-L-glutamyl 5-phosphate. LysW-L-glutamate + ATP <=> LysW-L-glutamyl 5-phosphate + ADP (R10930, EC 2.7.2.19). Catalysed by [amino group carrier protein]-L-2-aminoadipate/L-glutamate 6-kinase: K649_08930.
3) LysW-L-glutamyl 5-phosphate => LysW-L-glutamate 5-semialdehyde. LysW-L-glutamyl 5-phosphate + NADPH + H+ <=> LysW-L-glutamate 5-semialdehyde + NADP+ + Orthophosphate (R10931, EC 1.2.1.106). Catalysed by [amino group carrier protein]-6-phospho-L-2-aminoadipate/5-phospho-L-glutamate reductase: argC.
4) LysW-L-glutamate 5-semialdehyde => LysW-L-ornithine. Reaction R10932. No gene is listed for this step.
5) LysW-L-ornithine => L-Ornithine. LysW-L-ornithine + H2O <=> L-Ornithine + alpha-Aminoadipate carrier protein LysW (R10933, EC 3.5.1.132). Catalysed by [amino group carrier protein]-lysine/ornithine hydrolase: K649_07095.

[Reaction sequence 19 (genes listed for only part of it)]
1) Pyruvate => (R)-2-Methylmalate. Reaction R07399. No gene is listed for this step.
2) (R)-2-Methylmalate => 2-Methylmaleate. (R)-2-Methylmalate <=> 2-Methylmaleate + H2O (R03896, EC 4.2.1.35). Catalysed by 3-isopropylmalate/(R)-2-methylmalate dehydratase large subunit: K649_13310; 3-isopropylmalate/(R)-2-methylmalate dehydratase small subunit: leuD (K649_13325).
3) 2-Methylmaleate => D-erythro-3-Methylmalate. 2-Methylmaleate + H2O <=> D-erythro-3-Methylmalate (R03898, EC 4.2.1.35). Catalysed by 3-isopropylmalate/(R)-2-methylmalate dehydratase large subunit: K649_13310; 3-isopropylmalate/(R)-2-methylmalate dehydratase small subunit: leuD.
4) D-erythro-3-Methylmalate => 2-Oxobutanoate. 2-Oxobutanoate + CO2 + NADH + H+ <=> D-erythro-3-Methylmalate + NAD+ (R00994, EC 1.1.1.85). Catalysed by 3-isopropylmalate dehydrogenase: K649_13330.

[Reaction sequence 20 (genes listed for only part of it)]
1) 3-Phospho-D-glycerate <=> 3-Phosphonooxypyruvate. 3-Phospho-D-glycerate + NAD+ <=> 3-Phosphonooxypyruvate + NADH + H+ (R01513, EC 1.1.1.95). Catalysed by D-3-phosphoglycerate dehydrogenase / 2-oxoglutarate reductase: K649_00470.
2) 3-Phosphonooxypyruvate <=> O-Phospho-L-serine. Reaction R04173. No gene is listed for this step.
3) O-Phospho-L-serine => L-Serine. O-Phospho-L-serine + H2O <=> L-Serine + Orthophosphate (R00582, EC 3.1.3.3). Catalysed by phosphoserine phosphatase: K649_13560.

[Reaction sequence 21 (genes listed for only part of it)]
1) D-Ribulose 5-phosphate + Formaldehyde <=> D-arabino-Hex-3-ulose 6-phosphate. Reaction R05338. No gene is listed for this step.
2) D-arabino-Hex-3-ulose 6-phosphate <=> D-Fructose 6-phosphate. Reaction R05339. No gene is listed for this step.
3) D-Fructose 6-phosphate <=> D-Fructose 1,6-bisphosphate. ATP + D-Fructose 6-phosphate <=> ADP + D-Fructose 1,6-bisphosphate (R00756, EC 2.7.1.11). Catalysed by 6-phosphofructokinase 1: K649_02725, K649_06035.
4) D-Fructose 1,6-bisphosphate <=> D-Glyceraldehyde 3-phosphate. D-Fructose 1,6-bisphosphate <=> Glycerone phosphate + D-Glyceraldehyde 3-phosphate (R01068, EC 4.1.2.13). Catalysed by fructose-bisphosphate aldolase, class II: K649_06040, K649_08160; fructose-bisphosphate aldolase, class I: K649_06045.

[Further reactions]
- L-Threonine => 2-Oxobutanoate. L-Threonine <=> 2-Oxobutanoate + Ammonia (R00996, EC 4.3.1.19). Catalysed by threonine dehydratase: K649_07895, K649_08975.
- L-Methionine => S-Adenosyl-L-methionine. Orthophosphate + Diphosphate + S-Adenosyl-L-methionine <=> ATP + L-Methionine + H2O (R00177, EC 2.5.1.6). Catalysed by S-adenosylmethionine synthetase: K649_09325.
- S-Ribosyl-L-homocysteine => L-Homocysteine. S-Ribosyl-L-homocysteine <=> (S)-4,5-Dihydroxypentane-2,3-dione + L-Homocysteine (R01291, EC 4.4.1.21). Catalysed by S-ribosylhomocysteine lyase: K649_04940.
- L-Arginine => L-Ornithine + Urea. L-Arginine + H2O <=> L-Ornithine + Urea (R00551, EC 3.5.3.1). Catalysed by arginase: K649_03890.
- O-Phospho-L-homoserine => L-Threonine. O-Phospho-L-homoserine + H2O <=> L-Threonine + Orthophosphate (R01466, EC 4.2.3.1). Catalysed by threonine synthase: K649_10525.
- L-Arogenate => L-Phenylalanine. L-Arogenate <=> L-Phenylalanine + H2O + CO2 (R00691, EC 4.2.1.51). Catalysed by prephenate dehydratase: K649_06125.
- D-Ribose 5-phosphate => 5-Phospho-alpha-D-ribose 1-diphosphate. ATP + D-Ribose 5-phosphate <=> AMP + 5-Phospho-alpha-D-ribose 1-diphosphate (R01049, EC 2.7.6.1). Catalysed by ribose-phosphate pyrophosphokinase: K649_04910, K649_11125.
- 3-Methyl-2-oxobutanoic acid => alpha-Isopropylmalate. alpha-Isopropylmalate + CoA <=> Acetyl-CoA + 3-Methyl-2-oxobutanoic acid + H2O (R01213, EC 2.3.3.13). Catalysed by 2-isopropylmalate synthase: K649_13030, K649_13035.
- alpha-Isopropylmalate => (2R,3S)-3-Isopropylmalate. (2R,3S)-3-Isopropylmalate <=> alpha-Isopropylmalate (R10170, EC 4.2.1.33). Catalysed by 3-isopropylmalate/(R)-2-methylmalate dehydratase large subunit: K649_13310; 3-isopropylmalate/(R)-2-methylmalate dehydratase small subunit: leuD.
- (2R,3S)-3-Isopropylmalate => 4-Methyl-2-oxopentanoate. (2R,3S)-3-Isopropylmalate + NAD+ <=> 4-Methyl-2-oxopentanoate + CO2 + NADH + H+ (R10052, EC 1.1.1.85). Catalysed by 3-isopropylmalate dehydrogenase: K649_13330.
- L-Aspartate <=> Oxaloacetate. L-Aspartate + 2-Oxoglutarate <=> Oxaloacetate + L-Glutamate (R00355, EC 2.6.1.1). Catalysed by aspartate aminotransferase: K649_10495.
- L-Aspartate => L-Asparagine. ATP + L-Aspartate + L-Glutamine + H2O <=> AMP + Diphosphate + L-Asparagine + L-Glutamate (R00578, EC 6.3.5.4). Catalysed by asparagine synthase (glutamine-hydrolysing): K649_01385, K649_01395.
- L-Glutamate => L-Glutamine. ATP + L-Glutamate + Ammonia <=> ADP + Orthophosphate + L-Glutamine (R00253, EC 6.3.1.2). Catalysed by glutamine synthetase: K649_03500, K649_08315, K649_09295.
- L-Glutamine => L-Glutamate. 2 L-Glutamate + NADP+ <=> L-Glutamine + 2-Oxoglutarate + NADPH + H+ (R00114, EC 1.4.1.13). Catalysed by glutamate synthase (NADPH) large chain: K649_13545.
- L-Threonine <=> Glycine. L-Threonine <=> Glycine + Acetaldehyde (R00751, EC 4.1.2.48). Catalysed by threonine aldolase: K649_07275.
- Glycine <=> L-Serine. 5,10-Methylenetetrahydrofolate + Glycine + H2O <=> Tetrahydrofolate + L-Serine (R00945, EC 2.1.2.1). Catalysed by glycine hydroxymethyltransferase: glyA (K649_07970).
- L-Serine => Pyruvate. L-Serine <=> Pyruvate + Ammonia (R00220, EC 4.3.1.19). Catalysed by threonine dehydratase: K649_07895, K649_08975.
- (S)-1-Pyrroline-5-carboxylate => L-Proline. L-Proline + NAD+ <=> (S)-1-Pyrroline-5-carboxylate + NADH + H+ (R01248, EC 1.5.1.2). Catalysed by pyrroline-5-carboxylate reductase: K649_06385.
- O-Phospho-L-serine => L-Cysteine. O-Phospho-L-serine + Hydrogen sulfide <=> L-Cysteine + Orthophosphate (R07274, EC 2.5.1.47). Catalysed by cysteine synthase: K649_14285.
- L-Histidinol => L-Histidine. L-Histidinol + 2 NAD+ + H2O <=> L-Histidine + 2 NADH + 2 H+ (R01158, EC 1.1.1.23). Catalysed by histidinol dehydrogenase: K649_03465.
- L-Leucine <=> 4-Methyl-2-oxopentanoate. L-Leucine + 2-Oxoglutarate <=> 4-Methyl-2-oxopentanoate + L-Glutamate (R01090, EC 2.6.1.42). Catalysed by branched-chain amino acid aminotransferase: K649_07540.

This pathway is Biosynthesis of amino acids - Meiothermus ruber DSM 1279.
KEGG pathway mre01230
Class: Pathway map

This map presents a modular architecture of the biosynthesis pathways of twenty amino acids, which may be viewed as consisting of the core part and its extensions. The core part is the KEGG module for conversion of three-carbon compounds from glyceraldehyde-3P to pyruvate, together with the pathways around serine and glycine. This KEGG module is the most conserved one in the KEGG MODULE database and is found in almost all the completely sequenced genomes. The extensions are the pathways containing the reaction modules RM001, RM033, RM032, and RM002 for biosynthesis of branched-chain amino acids (left) and basic amino acids (bottom), and the pathways for biosynthesis of histidine and aromatic amino acids (top right). It is interesting to note that the so-called essential amino acids that cannot be synthesized in human and other organisms generally appear in these extensions. Furthermore, the bottom extension of basic amino acids appears to be most divergent containing multiple pathways for lysine biosynthesis and multiple gene sets for arginine biosynthesis.

[Modules complete in this genome]
- Valine/isoleucine biosynthesis, pyruvate => valine / 2-oxobutanoate => isoleucine (M00019)
- Cysteine biosynthesis, serine => cysteine (M00021)
- Tryptophan biosynthesis, chorismate => tryptophan (M00023)
- Histidine biosynthesis, PRPP => histidine (M00026)
- Citrate cycle, first carbon oxidation, oxaloacetate => 2-oxoglutarate (M00010)
- Glycolysis, core module involving three-carbon compounds (M00002)
- PRPP biosynthesis, ribose-5P => PRPP (M00005)
- Lysine biosynthesis, 2-oxoglutarate => 2-oxoadipate (M00433)
- Pentose phosphate pathway, non-oxidative phase, fructose-6P => ribose-5P (M00007)
- Proline biosynthesis, glutamate => proline (M00015)
- Methionine biosynthesis, aspartate => homoserine => methionine (M00017)
- Threonine biosynthesis, aspartate => homoserine => threonine (M00018)
- Isoleucine biosynthesis, threonine => 2-oxobutanoate => isoleucine (M00570)
- Leucine biosynthesis, 2-oxoisovalerate => 2-oxoisocaproate (M00432)
- Arginine biosynthesis, ornithine => arginine (M00844)
